EMBL GEMs Desulfovibrio legallii KHC7: Histidine metabolism
Organism: Desulfovibrio legallii KHC7
10 reactions and 9 genes.
The model file names no subsystems; reactions are grouped by the subsystem or pathway that their identifiers have in BiGG, VMH, KEGG or MetaCyc, so a group may be only a fragment of its pathway.

- Allantoate + H2O <-> (-)-Ureidoglycolate + Urea in the cytosol. Allantoate amidinohydrolase  reversible (EC 3.5.3.4), no gene assigned.
- H2O + L-Histidinol phosphate -> L-Histidinol + Phosphate in the cytosol. Histidinol-phosphatase (EC 3.1.3.15), encoded by WP_092153092.1 or WP_092154812.1.
- H2O + L-Histidinol + 2 NAD+ -> 3 H+ + L-Histidine + 2 NADH in the cytosol. Histidinol dehydrogenase (EC 1.1.1.23), encoded by WP_092153080.1.
- ATP + Alpha-D-Ribose 5-phosphate <-> AMP + H+ + 5-Phospho-alpha-D-ribose 1-diphosphate in the cytosol. Phosphoribosylpyrophosphate synthetase (EC 2.7.6.1), encoded by WP_092153788.1.
- ATP + 5-Phospho-alpha-D-ribose 1-diphosphate -> Diphosphate + 1-(5-Phosphoribosyl)-ATP in the cytosol. ATP phosphoribosyltransferase (EC 2.4.2.17), encoded by WP_092153529.1.
- H2O + 1-(5-Phosphoribosyl)-ATP -> H+ + Diphosphate + 1-(5-Phosphoribosyl)-AMP in the cytosol. Phosphoribosyl-ATP pyrophosphatase (EC 3.6.1.31), encoded by WP_092153530.1.
- H2O + 1-(5-Phosphoribosyl)-AMP -> 1-(5-Phosphoribosyl)-5-[(5-phosphoribosylamino)methylideneamino]imidazole-4-carboxamide in the cytosol. Phosphoribosyl-AMP cyclohydrolase (EC 3.5.4.19), encoded by WP_092153530.1.
- 1-(5-Phosphoribosyl)-5-[(5-phosphoribosylamino)methylideneamino]imidazole-4-carboxamide <-> 5-[(5-phospho-1-deoxyribulos-1-ylamino)methylideneamino]-1-(5-phosphoribosyl)imidazole-4-carboxamide in the cytosol. 1-(5-phosphoribosyl)-5-[(5-phosphoribosylamino)methylideneamino)imidazole-4-carboxamide isomerase (EC 5.3.1.16), encoded by WP_092154816.1.
- L-Glutamine + 5-[(5-phospho-1-deoxyribulos-1-ylamino)methylideneamino]-1-(5-phosphoribosyl)imidazole-4-carboxamide -> 5-Amino-1-(5-Phospho-D-ribosyl)imidazole-4-carboxamide + D-erythro-1-(Imidazol-4-yl)glycerol 3-phosphate + L-Glutamate + H+ in the cytosol. Imidazole-glycerol-3-phosphate synthase (EC 4.1.3.-), encoded by WP_092152572.1 or WP_092152573.1 or (WP_092152572.1 and WP_092152573.1).
- D-erythro-1-(Imidazol-4-yl)glycerol 3-phosphate -> H2O + 3-(Imidazol-4-yl)-2-oxopropyl phosphate in the cytosol. Imidazoleglycerol-phosphate dehydratase (EC 4.2.1.19), encoded by WP_092154812.1.

Genes: WP_092153529.1, WP_092153080.1, WP_092153092.1, WP_092154812.1, WP_092152572.1, WP_092152573.1, WP_092153530.1, WP_092154816.1, WP_092153788.1